Transport in Homo sapiens (part 43 of 102)
Subsystem of EC_HMR_wBiomass (SysBioChalmers/EnzymeConstrained_humanModels), a genome-scale metabolic model of Homo sapiens. It holds 22879 reactions.
The model file names no subsystems; reactions are grouped by the subsystem or pathway that their identifiers have in BiGG, VMH, KEGG or MetaCyc, so a group may be only a fragment of its pathway.

9807. (No1) (HMR_1928No1)
   22beta-hydroxycholesterol [mitochondria] + H+ [mitochondria] + NADPH [mitochondria] + O2 [mitochondria] + 0.000173611 prot_P05108 [peroxisome] → 20alpha,22beta dihydroxycholesterol [mitochondria] + H2O [mitochondria] + NADP+ [mitochondria]

9808. (No2) (HMR_1927No2)
   1.17702e-05 prot_P05181 [peroxisome] + pmet_HMR_1927 [mitochondria] → 22beta-hydroxycholesterol [mitochondria] + H2O [mitochondria] + NADP+ [mitochondria]

9809. (No3) (HMR_1927No3)
   pmet_HMR_1927 [mitochondria] + 1.17702e-05 prot_Q6ZWL3 [peroxisome] → 22beta-hydroxycholesterol [mitochondria] + H2O [mitochondria] + NADP+ [mitochondria]

9810. (No1) (HMR_1931No1)
   2.07452e-07 prot_P15121 [peroxisome] + pmet_HMR_1931 [cytosol] → 4-methylpentan-1-ol [cytosol] + NADP+ [cytosol]

9811. (No2) (HMR_1931No2)
   1.55183e-06 prot_O60218 [peroxisome] + pmet_HMR_1931 [cytosol] → 4-methylpentan-1-ol [cytosol] + NADP+ [cytosol]

9812. (No1) (HMR_1941No1)
   pmet_HMR_1941 [cytosol] + 5.68053e-08 prot_P14060 [peroxisome] → 11-deoxycorticosterone [cytosol] + H+ [cytosol] + NADH [cytosol]

9813. (No2) (HMR_1941No2)
   pmet_HMR_1941 [cytosol] + 5.68053e-08 prot_P26439 [peroxisome] → 11-deoxycorticosterone [cytosol] + H+ [cytosol] + NADH [cytosol]

9814. (No1) (HMR_1942No1)
   pmet_HMR_1942 [cytosol] + 0.000326797 prot_P15538 [peroxisome] → corticosterone [cytosol] + H2O [cytosol] + oxidized ferredoxin [cytosol]

9815. (No2) (HMR_1942No2)
   pmet_HMR_1942 [cytosol] + 0.000326797 prot_P19099 [peroxisome] → corticosterone [cytosol] + H2O [cytosol] + oxidized ferredoxin [cytosol]

9816. (No1) (HMR_1949No1)
   5.68053e-08 prot_P14060 [peroxisome] + pmet_HMR_1949 [cytosol] → 11-deoxycortisol [cytosol] + H+ [cytosol] + NADH [cytosol]

9817. (No2) (HMR_1949No2)
   5.68053e-08 prot_P26439 [peroxisome] + pmet_HMR_1949 [cytosol] → 11-deoxycortisol [cytosol] + H+ [cytosol] + NADH [cytosol]

9818. (No1) (HMR_1950No1)
   0.000187688 prot_P15538 [peroxisome] + pmet_HMR_1950 [cytosol] → 11beta,17alpha,21-trihydroxypregnenolone [cytosol] + H2O [cytosol] + oxidized ferredoxin [cytosol]

9819. (No2) (HMR_1950No2)
   4.20875e-06 prot_P19099 [peroxisome] + pmet_HMR_1950 [cytosol] → 11beta,17alpha,21-trihydroxypregnenolone [cytosol] + H2O [cytosol] + oxidized ferredoxin [cytosol]

9820. (No1) (HMR_1951No1)
   5.68053e-08 prot_P14060 [peroxisome] + pmet_HMR_1951 [cytosol] → cortisol [cytosol] + H+ [cytosol] + NADH [cytosol]

9821. (No1) (HMR_1990No1)
   cortisol [cytosol] + H2O [cytosol] + NADP+ [cytosol] + 6.94444e-05 prot_P08686 [peroxisome] → 21-deoxycortisol [cytosol] + H+ [cytosol] + NADPH [cytosol] + O2 [cytosol]

9822. (No1) (HMR_1991No1)
   21-deoxycortisol [cytosol] + H2O [cytosol] + NADP+ [cytosol] + 6.94444e-05 prot_P05093 [peroxisome] → 11beta-hydroxyprogesterone [cytosol] + H+ [cytosol] + NADPH [cytosol] + O2 [cytosol]

9823. (No1) (HMR_1992No1)
   11beta-hydroxyprogesterone [cytosol] + H+ [cytosol] + NADPH [cytosol] + O2 [cytosol] + 6.94444e-05 prot_P08686 [peroxisome] → corticosterone [cytosol] + H2O [cytosol] + NADP+ [cytosol]

9824. (No1) (HMR_1996No1)
   cortisol [cytosol] + NADP+ [cytosol] + 0.00146199 prot_P28845 [peroxisome] → cortisone [cytosol] + H+ [cytosol] + NADPH [cytosol]

9825. (No2) (HMR_1951No2)
   5.68053e-08 prot_P26439 [peroxisome] + pmet_HMR_1951 [cytosol] → cortisol [cytosol] + H+ [cytosol] + NADH [cytosol]

9826. (No1) (HMR_1989No1)
   0.000187688 prot_P15538 [peroxisome] + pmet_HMR_1989 [cytosol] → 21-deoxycortisol [cytosol] + H2O [cytosol] + NADP+ [cytosol]

9827. (No2) (HMR_1989No2)
   4.20875e-06 prot_P19099 [peroxisome] + pmet_HMR_1989 [cytosol] → 21-deoxycortisol [cytosol] + H2O [cytosol] + NADP+ [cytosol]

9828. (No1) (HMR_1993No1)
   0.000187688 prot_P15538 [peroxisome] + pmet_HMR_1993 [cytosol] → 11beta-hydroxyprogesterone [cytosol] + H2O [cytosol] + NADP+ [cytosol]

9829. (No2) (HMR_1993No2)
   4.20875e-06 prot_P19099 [peroxisome] + pmet_HMR_1993 [cytosol] → 11beta-hydroxyprogesterone [cytosol] + H2O [cytosol] + NADP+ [cytosol]

9830. (No1) (HMR_2003No1)
   pmet_HMR_2003 [cytosol] + 0.00694444 prot_P52895 [peroxisome] → 5alpha-pregnane-3,20-dione [cytosol] + H+ [cytosol] + NADPH [cytosol]

9831. (No1) (HMR_2004No1)
   5alpha-pregnane-3,20-dione [cytosol] + H+ [cytosol] + NADH [cytosol] + 0.0251915 prot_P17516 [peroxisome] → allopregnanolone [cytosol] + NAD+ [cytosol]

9832. (No1) (HMR_2005No1)
   allopregnanolone [cytosol] + H+ [cytosol] + NADH [cytosol] + O2 [cytosol] + 6.94444e-05 prot_P08686 [peroxisome] → 21-hydroxyallopregnanolone [cytosol] + H2O [cytosol] + NAD+ [cytosol]

9833. (reversible) (No1) (HMR_2004_REVNo1)
   allopregnanolone [cytosol] + NAD+ [cytosol] + 0.0251915 prot_P17516 [peroxisome] → 5alpha-pregnane-3,20-dione [cytosol] + H+ [cytosol] + NADH [cytosol]

9834. (No2) (HMR_2003No2)
   0.000474834 prot_Q04828 [peroxisome] + pmet_HMR_2003 [cytosol] → 5alpha-pregnane-3,20-dione [cytosol] + H+ [cytosol] + NADPH [cytosol]

9835. (No3) (HMR_2003No3)
   pmet_HMR_2003 [cytosol] + 0.000474834 prot_P42330 [peroxisome] → 5alpha-pregnane-3,20-dione [cytosol] + H+ [cytosol] + NADPH [cytosol]

9836. (No4) (HMR_2003No4)
   0.0251915 prot_P17516 [peroxisome] + pmet_HMR_2003 [cytosol] → 5alpha-pregnane-3,20-dione [cytosol] + H+ [cytosol] + NADPH [cytosol]

9837. (No1) (HMR_2009No1)
   0.000326797 prot_P15538 [peroxisome] + pmet_HMR_2009 [mitochondria] → corticosterone [mitochondria] + H2O [mitochondria] + NADP+ [mitochondria]

9838. (No1) (HMR_2010No1)
   corticosterone [mitochondria] + H+ [mitochondria] + NADPH [mitochondria] + O2 [mitochondria] + 0.00734862 prot_P19099 [peroxisome] → 18-hydroxycorticosterone [mitochondria] + H2O [mitochondria] + NADP+ [mitochondria]

9839. (No1) (HMR_2011No1)
   18-hydroxycorticosterone [mitochondria] + H+ [mitochondria] + NADPH [mitochondria] + O2 [mitochondria] + 4.20875e-06 prot_P19099 [peroxisome] → aldosterone [mitochondria] + 2 H2O [mitochondria] + NADP+ [mitochondria]

9840. (No2) (HMR_2009No2)
   0.000326797 prot_P19099 [peroxisome] + pmet_HMR_2009 [mitochondria] → corticosterone [mitochondria] + H2O [mitochondria] + NADP+ [mitochondria]

9841. (No1) (HMR_4766No1)
   2.01733e-07 prot_P36537 [peroxisome] + pmet_HMR_4766 [endoplasmic reticulum] → bilirubin-bisglucuronoside [endoplasmic reticulum] + 2 UDP [endoplasmic reticulum]

9842. (No2) (HMR_4766No2)
   2.01733e-07 prot_Q6UWM9 [peroxisome] + pmet_HMR_4766 [endoplasmic reticulum] → bilirubin-bisglucuronoside [endoplasmic reticulum] + 2 UDP [endoplasmic reticulum]

9843. (No3) (HMR_4766No3)
   2.01733e-07 prot_Q9BY64 [peroxisome] + pmet_HMR_4766 [endoplasmic reticulum] → bilirubin-bisglucuronoside [endoplasmic reticulum] + 2 UDP [endoplasmic reticulum]

9844. (No4) (HMR_4766No4)
   2.01733e-07 prot_Q6NUS8 [peroxisome] + pmet_HMR_4766 [endoplasmic reticulum] → bilirubin-bisglucuronoside [endoplasmic reticulum] + 2 UDP [endoplasmic reticulum]

9845. (No5) (HMR_4766No5)
   2.01733e-07 prot_P06133 [peroxisome] + pmet_HMR_4766 [endoplasmic reticulum] → bilirubin-bisglucuronoside [endoplasmic reticulum] + 2 UDP [endoplasmic reticulum]

9846. (No6) (HMR_4766No6)
   2.01733e-07 prot_P19224 [peroxisome] + pmet_HMR_4766 [endoplasmic reticulum] → bilirubin-bisglucuronoside [endoplasmic reticulum] + 2 UDP [endoplasmic reticulum]

9847. (No7) (HMR_4766No7)
   2.01733e-07 prot_Q3SY77 [peroxisome] + pmet_HMR_4766 [endoplasmic reticulum] → bilirubin-bisglucuronoside [endoplasmic reticulum] + 2 UDP [endoplasmic reticulum]

9848. (No8) (HMR_4766No8)
   2.01733e-07 prot_P16662 [peroxisome] + pmet_HMR_4766 [endoplasmic reticulum] → bilirubin-bisglucuronoside [endoplasmic reticulum] + 2 UDP [endoplasmic reticulum]

9849. (No9) (HMR_4766No9)
   2.01733e-07 prot_Q9Y4X1 [peroxisome] + pmet_HMR_4766 [endoplasmic reticulum] → bilirubin-bisglucuronoside [endoplasmic reticulum] + 2 UDP [endoplasmic reticulum]

9850. (No10) (HMR_4766No10)
   2.01733e-07 prot_P54855 [peroxisome] + pmet_HMR_4766 [endoplasmic reticulum] → bilirubin-bisglucuronoside [endoplasmic reticulum] + 2 UDP [endoplasmic reticulum]

9851. (No11) (HMR_4766No11)
   2.01733e-07 prot_O75795 [peroxisome] + pmet_HMR_4766 [endoplasmic reticulum] → bilirubin-bisglucuronoside [endoplasmic reticulum] + 2 UDP [endoplasmic reticulum]

9852. (No12) (HMR_4766No12)
   2.01733e-07 prot_O75310 [peroxisome] + pmet_HMR_4766 [endoplasmic reticulum] → bilirubin-bisglucuronoside [endoplasmic reticulum] + 2 UDP [endoplasmic reticulum]

9853. (No13) (HMR_4766No13)
   2.01733e-07 prot_P35504 [peroxisome] + pmet_HMR_4766 [endoplasmic reticulum] → bilirubin-bisglucuronoside [endoplasmic reticulum] + 2 UDP [endoplasmic reticulum]

9854. (No14) (HMR_4766No14)
   2.01733e-07 prot_O60656 [peroxisome] + pmet_HMR_4766 [endoplasmic reticulum] → bilirubin-bisglucuronoside [endoplasmic reticulum] + 2 UDP [endoplasmic reticulum]

9855. (No15) (HMR_4766No15)
   2.01733e-07 prot_P22309 [peroxisome] + pmet_HMR_4766 [endoplasmic reticulum] → bilirubin-bisglucuronoside [endoplasmic reticulum] + 2 UDP [endoplasmic reticulum]

9856. (No16) (HMR_4766No16)
   2.01733e-07 prot_Q9HAW9 [peroxisome] + pmet_HMR_4766 [endoplasmic reticulum] → bilirubin-bisglucuronoside [endoplasmic reticulum] + 2 UDP [endoplasmic reticulum]

9857. (No17) (HMR_4766No17)
   2.01733e-07 prot_Q9HAW8 [peroxisome] + pmet_HMR_4766 [endoplasmic reticulum] → bilirubin-bisglucuronoside [endoplasmic reticulum] + 2 UDP [endoplasmic reticulum]

9858. (No18) (HMR_4766No18)
   2.01733e-07 prot_P35503 [peroxisome] + pmet_HMR_4766 [endoplasmic reticulum] → bilirubin-bisglucuronoside [endoplasmic reticulum] + 2 UDP [endoplasmic reticulum]

9859. (No19) (HMR_4766No19)
   2.01733e-07 prot_Q9HAW7 [peroxisome] + pmet_HMR_4766 [endoplasmic reticulum] → bilirubin-bisglucuronoside [endoplasmic reticulum] + 2 UDP [endoplasmic reticulum]

9860. (No20) (HMR_4766No20)
   2.01733e-07 prot_P22310 [peroxisome] + pmet_HMR_4766 [endoplasmic reticulum] → bilirubin-bisglucuronoside [endoplasmic reticulum] + 2 UDP [endoplasmic reticulum]

9861. (No1) (HMR_7648No1)
   2.01733e-07 prot_P36537 [peroxisome] + pmet_HMR_7648 [endoplasmic reticulum] → estradiol-17beta 3-glucuronide [endoplasmic reticulum] + UDP [endoplasmic reticulum]

9862. (No2) (HMR_7648No2)
   2.01733e-07 prot_Q6UWM9 [peroxisome] + pmet_HMR_7648 [endoplasmic reticulum] → estradiol-17beta 3-glucuronide [endoplasmic reticulum] + UDP [endoplasmic reticulum]

9863. (No3) (HMR_7648No3)
   2.01733e-07 prot_Q9BY64 [peroxisome] + pmet_HMR_7648 [endoplasmic reticulum] → estradiol-17beta 3-glucuronide [endoplasmic reticulum] + UDP [endoplasmic reticulum]

9864. (No4) (HMR_7648No4)
   2.01733e-07 prot_Q6NUS8 [peroxisome] + pmet_HMR_7648 [endoplasmic reticulum] → estradiol-17beta 3-glucuronide [endoplasmic reticulum] + UDP [endoplasmic reticulum]

9865. (No5) (HMR_7648No5)
   2.01733e-07 prot_P06133 [peroxisome] + pmet_HMR_7648 [endoplasmic reticulum] → estradiol-17beta 3-glucuronide [endoplasmic reticulum] + UDP [endoplasmic reticulum]

9866. (No6) (HMR_7648No6)
   2.01733e-07 prot_P19224 [peroxisome] + pmet_HMR_7648 [endoplasmic reticulum] → estradiol-17beta 3-glucuronide [endoplasmic reticulum] + UDP [endoplasmic reticulum]

9867. (No7) (HMR_7648No7)
   2.01733e-07 prot_Q3SY77 [peroxisome] + pmet_HMR_7648 [endoplasmic reticulum] → estradiol-17beta 3-glucuronide [endoplasmic reticulum] + UDP [endoplasmic reticulum]

9868. (No8) (HMR_7648No8)
   2.01733e-07 prot_P16662 [peroxisome] + pmet_HMR_7648 [endoplasmic reticulum] → estradiol-17beta 3-glucuronide [endoplasmic reticulum] + UDP [endoplasmic reticulum]

9869. (No9) (HMR_7648No9)
   2.01733e-07 prot_Q9Y4X1 [peroxisome] + pmet_HMR_7648 [endoplasmic reticulum] → estradiol-17beta 3-glucuronide [endoplasmic reticulum] + UDP [endoplasmic reticulum]

9870. (No10) (HMR_7648No10)
   2.01733e-07 prot_P54855 [peroxisome] + pmet_HMR_7648 [endoplasmic reticulum] → estradiol-17beta 3-glucuronide [endoplasmic reticulum] + UDP [endoplasmic reticulum]

9871. (No11) (HMR_7648No11)
   2.01733e-07 prot_O75795 [peroxisome] + pmet_HMR_7648 [endoplasmic reticulum] → estradiol-17beta 3-glucuronide [endoplasmic reticulum] + UDP [endoplasmic reticulum]

9872. (No12) (HMR_7648No12)
   2.01733e-07 prot_O75310 [peroxisome] + pmet_HMR_7648 [endoplasmic reticulum] → estradiol-17beta 3-glucuronide [endoplasmic reticulum] + UDP [endoplasmic reticulum]

9873. (No13) (HMR_7648No13)
   2.01733e-07 prot_P35504 [peroxisome] + pmet_HMR_7648 [endoplasmic reticulum] → estradiol-17beta 3-glucuronide [endoplasmic reticulum] + UDP [endoplasmic reticulum]

9874. (No14) (HMR_7648No14)
   2.01733e-07 prot_O60656 [peroxisome] + pmet_HMR_7648 [endoplasmic reticulum] → estradiol-17beta 3-glucuronide [endoplasmic reticulum] + UDP [endoplasmic reticulum]

9875. (No15) (HMR_7648No15)
   2.01733e-07 prot_P22309 [peroxisome] + pmet_HMR_7648 [endoplasmic reticulum] → estradiol-17beta 3-glucuronide [endoplasmic reticulum] + UDP [endoplasmic reticulum]

9876. (No16) (HMR_7648No16)
   2.01733e-07 prot_Q9HAW9 [peroxisome] + pmet_HMR_7648 [endoplasmic reticulum] → estradiol-17beta 3-glucuronide [endoplasmic reticulum] + UDP [endoplasmic reticulum]

9877. (No17) (HMR_7648No17)
   2.01733e-07 prot_Q9HAW8 [peroxisome] + pmet_HMR_7648 [endoplasmic reticulum] → estradiol-17beta 3-glucuronide [endoplasmic reticulum] + UDP [endoplasmic reticulum]

9878. (No18) (HMR_7648No18)
   2.01733e-07 prot_P35503 [peroxisome] + pmet_HMR_7648 [endoplasmic reticulum] → estradiol-17beta 3-glucuronide [endoplasmic reticulum] + UDP [endoplasmic reticulum]

9879. (No19) (HMR_7648No19)
   2.01733e-07 prot_Q9HAW7 [peroxisome] + pmet_HMR_7648 [endoplasmic reticulum] → estradiol-17beta 3-glucuronide [endoplasmic reticulum] + UDP [endoplasmic reticulum]

9880. (No20) (HMR_7648No20)
   2.01733e-07 prot_P22310 [peroxisome] + pmet_HMR_7648 [endoplasmic reticulum] → estradiol-17beta 3-glucuronide [endoplasmic reticulum] + UDP [endoplasmic reticulum]

9881. (No1) (HMR_7930No1)
   5.68053e-08 prot_P14060 [peroxisome] + pmet_HMR_7930 [cytosol] → H+ [cytosol] + NADH [cytosol] + progesterone [cytosol]

9882. (No1) (HMR_2007No1)
   H+ [cytosol] + NADPH [cytosol] + O2 [cytosol] + progesterone [cytosol] + 9.92063e-05 prot_P08686 [peroxisome] → 11-deoxycorticosterone [cytosol] + H2O [cytosol] + NADP+ [cytosol]

9883. (No1) (HMR_7976No1)
   H+ [cytosol] + NADPH [cytosol] + progesterone [cytosol] + 0.000474834 prot_Q04828 [peroxisome] → 20alpha-hydroxy-4-pregnen-3-one [cytosol] + NADP+ [cytosol]

9884. (No1) (HMR_1981No1)
   H+ [cytosol] + NADPH [cytosol] + O2 [cytosol] + progesterone [cytosol] + 9.92063e-05 prot_P05093 [peroxisome] → 17alpha-hydroxyprogesterone [cytosol] + H2O [cytosol] + NADP+ [cytosol]

9885. (No1) (HMR_1988No1)
   17alpha-hydroxyprogesterone [cytosol] + H+ [cytosol] + NADPH [cytosol] + O2 [cytosol] + 6.94444e-05 prot_P08686 [peroxisome] → 11-deoxycortisol [cytosol] + H2O [cytosol] + NADP+ [cytosol]

9886. (No2) (HMR_7930No2)
   5.68053e-08 prot_P26439 [peroxisome] + pmet_HMR_7930 [cytosol] → H+ [cytosol] + NADH [cytosol] + progesterone [cytosol]

9887. (No1) (HMR_7931No1)
   5.68053e-08 prot_P14060 [peroxisome] + pmet_HMR_7931 [endoplasmic reticulum] → H+ [endoplasmic reticulum] + NADH [endoplasmic reticulum] + progesterone [endoplasmic reticulum]

9888. (No1) (HMR_7932No1)
   H+ [endoplasmic reticulum] + NADPH [endoplasmic reticulum] + O2 [endoplasmic reticulum] + progesterone [endoplasmic reticulum] + 9.92063e-05 prot_P08686 [peroxisome] → 11-deoxycorticosterone [endoplasmic reticulum] + H2O [endoplasmic reticulum] + NADP+ [endoplasmic reticulum]

9889. (No1) (HMR_7937No1)
   H+ [endoplasmic reticulum] + NADPH [endoplasmic reticulum] + O2 [endoplasmic reticulum] + progesterone [endoplasmic reticulum] + 9.92063e-05 prot_P05093 [peroxisome] → 17alpha-hydroxyprogesterone [endoplasmic reticulum] + H2O [endoplasmic reticulum] + NADP+ [endoplasmic reticulum]

9890. (No1) (HMR_7928No1)
   17alpha-hydroxyprogesterone [endoplasmic reticulum] + H+ [endoplasmic reticulum] + NADPH [endoplasmic reticulum] + O2 [endoplasmic reticulum] + 6.94444e-05 prot_P08686 [peroxisome] → 11-deoxycortisol [endoplasmic reticulum] + H2O [endoplasmic reticulum] + NADP+ [endoplasmic reticulum]

9891. (No2) (HMR_7931No2)
   5.68053e-08 prot_P26439 [peroxisome] + pmet_HMR_7931 [endoplasmic reticulum] → H+ [endoplasmic reticulum] + NADH [endoplasmic reticulum] + progesterone [endoplasmic reticulum]

9892. (No1) (HMR_7934No1)
   11-deoxycorticosterone [mitochondria] + H+ [mitochondria] + NADPH [mitochondria] + 2 O2 [mitochondria] + 0.000326797 prot_P19099 [peroxisome] → aldosterone [mitochondria] + 2 H2O [mitochondria] + NADP+ [mitochondria]

9893. (No1) (HMR_7939No1)
   5.68053e-08 prot_P14060 [peroxisome] + pmet_HMR_7939 [endoplasmic reticulum] → 17alpha-hydroxyprogesterone [endoplasmic reticulum] + H+ [endoplasmic reticulum] + NADH [endoplasmic reticulum]

9894. (No2) (HMR_7939No2)
   5.68053e-08 prot_P26439 [peroxisome] + pmet_HMR_7939 [endoplasmic reticulum] → 17alpha-hydroxyprogesterone [endoplasmic reticulum] + H+ [endoplasmic reticulum] + NADH [endoplasmic reticulum]

9895. (No1) (HMR_7940No1)
   2.17865e-05 prot_Q9HB55 [peroxisome] + pmet_HMR_7940 [endoplasmic reticulum] → estrone [endoplasmic reticulum] + formate [endoplasmic reticulum] + 2 H2O [endoplasmic reticulum] + NADP+ [endoplasmic reticulum]

9896. (arm) (arm_HMR_2041)
   estrone [endoplasmic reticulum] + H+ [cytosol] + NADPH [endoplasmic reticulum] → pmet_HMR_2041 [endoplasmic reticulum]

9897. (No1) (HMR_2041No1)
   4.78927e-05 prot_O14756 [peroxisome] + pmet_HMR_2041 [endoplasmic reticulum] → estradiol-17beta [endoplasmic reticulum] + NADP+ [endoplasmic reticulum]

9898. (No1) (HMR_2047No1)
   estradiol-17beta [endoplasmic reticulum] + H+ [endoplasmic reticulum] + NADPH [endoplasmic reticulum] + O2 [endoplasmic reticulum] + 1.17702e-05 prot_P08684 [peroxisome] → 4-hydroxy-17beta-estradiol [endoplasmic reticulum] + H2O [endoplasmic reticulum] + NADP+ [endoplasmic reticulum]

9899. (No2) (HMR_2041No2)
   0.252525 prot_P37059 [peroxisome] + pmet_HMR_2041 [endoplasmic reticulum] → estradiol-17beta [endoplasmic reticulum] + NADP+ [endoplasmic reticulum]

9900. (No3) (HMR_2041No3)
   4.78927e-05 prot_P14061 [peroxisome] + pmet_HMR_2041 [endoplasmic reticulum] → estradiol-17beta [endoplasmic reticulum] + NADP+ [endoplasmic reticulum]

9901. (No4) (HMR_2041No4)
   0.252525 prot_Q92506 [peroxisome] + pmet_HMR_2041 [endoplasmic reticulum] → estradiol-17beta [endoplasmic reticulum] + NADP+ [endoplasmic reticulum]

9902. (No5) (HMR_2041No5)
   4.78927e-05 prot_P56937 [peroxisome] + pmet_HMR_2041 [endoplasmic reticulum] → estradiol-17beta [endoplasmic reticulum] + NADP+ [endoplasmic reticulum]

9903. (No6) (HMR_2041No6)
   4.78927e-05 prot_Q53GQ0 [peroxisome] + pmet_HMR_2041 [endoplasmic reticulum] → estradiol-17beta [endoplasmic reticulum] + NADP+ [endoplasmic reticulum]

9904. (No7) (HMR_2041No7)
   4.78927e-05 prot_Q8NBQ5 [peroxisome] + pmet_HMR_2041 [endoplasmic reticulum] → estradiol-17beta [endoplasmic reticulum] + NADP+ [endoplasmic reticulum]

9905. (No1) (HMR_2051No1)
   estrone [endoplasmic reticulum] + H+ [endoplasmic reticulum] + NADPH [endoplasmic reticulum] + O2 [endoplasmic reticulum] + 1.17702e-05 prot_P08684 [peroxisome] → 4-hydroxyestrone [endoplasmic reticulum] + H2O [endoplasmic reticulum] + NADP+ [endoplasmic reticulum]

9906. (No1) (HMR_2057No1)
   estrone [endoplasmic reticulum] + H+ [endoplasmic reticulum] + NADPH [endoplasmic reticulum] + O2 [endoplasmic reticulum] + 1.17702e-05 prot_P08684 [peroxisome] → 2-hydroxyestrone [endoplasmic reticulum] + H2O [endoplasmic reticulum] + NADP+ [endoplasmic reticulum]

9907. (No2) (HMR_7940No2)
   2.17865e-05 prot_P10635 [peroxisome] + pmet_HMR_7940 [endoplasmic reticulum] → estrone [endoplasmic reticulum] + formate [endoplasmic reticulum] + 2 H2O [endoplasmic reticulum] + NADP+ [endoplasmic reticulum]

9908. (No3) (HMR_7940No3)
   2.17865e-05 prot_P20815 [peroxisome] + pmet_HMR_7940 [endoplasmic reticulum] → estrone [endoplasmic reticulum] + formate [endoplasmic reticulum] + 2 H2O [endoplasmic reticulum] + NADP+ [endoplasmic reticulum]

9909. (No4) (HMR_7940No4)
   2.17865e-05 prot_P33260 [peroxisome] + pmet_HMR_7940 [endoplasmic reticulum] → estrone [endoplasmic reticulum] + formate [endoplasmic reticulum] + 2 H2O [endoplasmic reticulum] + NADP+ [endoplasmic reticulum]

9910. (No5) (HMR_7940No5)
   1.17702e-05 prot_P05181 [peroxisome] + pmet_HMR_7940 [endoplasmic reticulum] → estrone [endoplasmic reticulum] + formate [endoplasmic reticulum] + 2 H2O [endoplasmic reticulum] + NADP+ [endoplasmic reticulum]

9911. (No6) (HMR_7940No6)
   2.17865e-05 prot_P51589 [peroxisome] + pmet_HMR_7940 [endoplasmic reticulum] → estrone [endoplasmic reticulum] + formate [endoplasmic reticulum] + 2 H2O [endoplasmic reticulum] + NADP+ [endoplasmic reticulum]

9912. (No7) (HMR_7940No7)
   3.53564e-06 prot_P11511 [peroxisome] + pmet_HMR_7940 [endoplasmic reticulum] → estrone [endoplasmic reticulum] + formate [endoplasmic reticulum] + 2 H2O [endoplasmic reticulum] + NADP+ [endoplasmic reticulum]

9913. (No8) (HMR_7940No8)
   2.17865e-05 prot_Q16678 [peroxisome] + pmet_HMR_7940 [endoplasmic reticulum] → estrone [endoplasmic reticulum] + formate [endoplasmic reticulum] + 2 H2O [endoplasmic reticulum] + NADP+ [endoplasmic reticulum]

9914. (No9) (HMR_7940No9)
   4.77563e-08 prot_P11712 [peroxisome] + pmet_HMR_7940 [endoplasmic reticulum] → estrone [endoplasmic reticulum] + formate [endoplasmic reticulum] + 2 H2O [endoplasmic reticulum] + NADP+ [endoplasmic reticulum]

9915. (No10) (HMR_7940No10)
   2.17865e-05 prot_P10632 [peroxisome] + pmet_HMR_7940 [endoplasmic reticulum] → estrone [endoplasmic reticulum] + formate [endoplasmic reticulum] + 2 H2O [endoplasmic reticulum] + NADP+ [endoplasmic reticulum]

9916. (No11) (HMR_7940No11)
   2.17865e-05 prot_P04798 [peroxisome] + pmet_HMR_7940 [endoplasmic reticulum] → estrone [endoplasmic reticulum] + formate [endoplasmic reticulum] + 2 H2O [endoplasmic reticulum] + NADP+ [endoplasmic reticulum]

9917. (No12) (HMR_7940No12)
   2.17865e-05 prot_P05177 [peroxisome] + pmet_HMR_7940 [endoplasmic reticulum] → estrone [endoplasmic reticulum] + formate [endoplasmic reticulum] + 2 H2O [endoplasmic reticulum] + NADP+ [endoplasmic reticulum]

9918. (No13) (HMR_7940No13)
   2.17865e-05 prot_P13584 [peroxisome] + pmet_HMR_7940 [endoplasmic reticulum] → estrone [endoplasmic reticulum] + formate [endoplasmic reticulum] + 2 H2O [endoplasmic reticulum] + NADP+ [endoplasmic reticulum]

9919. (No14) (HMR_7940No14)
   2.17865e-05 prot_Q7Z449 [peroxisome] + pmet_HMR_7940 [endoplasmic reticulum] → estrone [endoplasmic reticulum] + formate [endoplasmic reticulum] + 2 H2O [endoplasmic reticulum] + NADP+ [endoplasmic reticulum]

9920. (No15) (HMR_7940No15)
   1.17702e-05 prot_P08684 [peroxisome] + pmet_HMR_7940 [endoplasmic reticulum] → estrone [endoplasmic reticulum] + formate [endoplasmic reticulum] + 2 H2O [endoplasmic reticulum] + NADP+ [endoplasmic reticulum]

9921. (No16) (HMR_7940No16)
   2.17865e-05 prot_P24462 [peroxisome] + pmet_HMR_7940 [endoplasmic reticulum] → estrone [endoplasmic reticulum] + formate [endoplasmic reticulum] + 2 H2O [endoplasmic reticulum] + NADP+ [endoplasmic reticulum]

9922. (No17) (HMR_7940No17)
   2.17865e-05 prot_Q96SQ9 [peroxisome] + pmet_HMR_7940 [endoplasmic reticulum] → estrone [endoplasmic reticulum] + formate [endoplasmic reticulum] + 2 H2O [endoplasmic reticulum] + NADP+ [endoplasmic reticulum]

9923. (No18) (HMR_7940No18)
   1.17702e-05 prot_Q9HBI6 [peroxisome] + pmet_HMR_7940 [endoplasmic reticulum] → estrone [endoplasmic reticulum] + formate [endoplasmic reticulum] + 2 H2O [endoplasmic reticulum] + NADP+ [endoplasmic reticulum]

9924. (No19) (HMR_7940No19)
   2.17865e-05 prot_Q86W10 [peroxisome] + pmet_HMR_7940 [endoplasmic reticulum] → estrone [endoplasmic reticulum] + formate [endoplasmic reticulum] + 2 H2O [endoplasmic reticulum] + NADP+ [endoplasmic reticulum]

9925. (No20) (HMR_7940No20)
   2.17865e-05 prot_Q9HCS2 [peroxisome] + pmet_HMR_7940 [endoplasmic reticulum] → estrone [endoplasmic reticulum] + formate [endoplasmic reticulum] + 2 H2O [endoplasmic reticulum] + NADP+ [endoplasmic reticulum]

9926. (No21) (HMR_7940No21)
   2.17865e-05 prot_Q8N118 [peroxisome] + pmet_HMR_7940 [endoplasmic reticulum] → estrone [endoplasmic reticulum] + formate [endoplasmic reticulum] + 2 H2O [endoplasmic reticulum] + NADP+ [endoplasmic reticulum]

9927. (No22) (HMR_7940No22)
   2.17865e-05 prot_P98187 [peroxisome] + pmet_HMR_7940 [endoplasmic reticulum] → estrone [endoplasmic reticulum] + formate [endoplasmic reticulum] + 2 H2O [endoplasmic reticulum] + NADP+ [endoplasmic reticulum]

9928. (No23) (HMR_7940No23)
   1.17702e-05 prot_P20813 [peroxisome] + pmet_HMR_7940 [endoplasmic reticulum] → estrone [endoplasmic reticulum] + formate [endoplasmic reticulum] + 2 H2O [endoplasmic reticulum] + NADP+ [endoplasmic reticulum]

9929. (No24) (HMR_7940No24)
   2.17865e-05 prot_P24903 [peroxisome] + pmet_HMR_7940 [endoplasmic reticulum] → estrone [endoplasmic reticulum] + formate [endoplasmic reticulum] + 2 H2O [endoplasmic reticulum] + NADP+ [endoplasmic reticulum]

9930. (No25) (HMR_7940No25)
   2.17865e-05 prot_Q16696 [peroxisome] + pmet_HMR_7940 [endoplasmic reticulum] → estrone [endoplasmic reticulum] + formate [endoplasmic reticulum] + 2 H2O [endoplasmic reticulum] + NADP+ [endoplasmic reticulum]

9931. (No26) (HMR_7940No26)
   2.17865e-05 prot_P20853 [peroxisome] + pmet_HMR_7940 [endoplasmic reticulum] → estrone [endoplasmic reticulum] + formate [endoplasmic reticulum] + 2 H2O [endoplasmic reticulum] + NADP+ [endoplasmic reticulum]

9932. (No27) (HMR_7940No27)
   1.17702e-05 prot_P11509 [peroxisome] + pmet_HMR_7940 [endoplasmic reticulum] → estrone [endoplasmic reticulum] + formate [endoplasmic reticulum] + 2 H2O [endoplasmic reticulum] + NADP+ [endoplasmic reticulum]

9933. (No1) (HMR_7941No1)
   2.17865e-05 prot_Q9HB55 [peroxisome] + pmet_HMR_7941 [endoplasmic reticulum] → estradiol-17beta [endoplasmic reticulum] + formate [endoplasmic reticulum] + 2 H2O [endoplasmic reticulum] + NADP+ [endoplasmic reticulum]

9934. (No2) (HMR_7941No2)
   2.17865e-05 prot_P10635 [peroxisome] + pmet_HMR_7941 [endoplasmic reticulum] → estradiol-17beta [endoplasmic reticulum] + formate [endoplasmic reticulum] + 2 H2O [endoplasmic reticulum] + NADP+ [endoplasmic reticulum]

9935. (No3) (HMR_7941No3)
   2.17865e-05 prot_P20815 [peroxisome] + pmet_HMR_7941 [endoplasmic reticulum] → estradiol-17beta [endoplasmic reticulum] + formate [endoplasmic reticulum] + 2 H2O [endoplasmic reticulum] + NADP+ [endoplasmic reticulum]

9936. (No4) (HMR_7941No4)
   2.17865e-05 prot_P33260 [peroxisome] + pmet_HMR_7941 [endoplasmic reticulum] → estradiol-17beta [endoplasmic reticulum] + formate [endoplasmic reticulum] + 2 H2O [endoplasmic reticulum] + NADP+ [endoplasmic reticulum]

9937. (No5) (HMR_7941No5)
   1.17702e-05 prot_P05181 [peroxisome] + pmet_HMR_7941 [endoplasmic reticulum] → estradiol-17beta [endoplasmic reticulum] + formate [endoplasmic reticulum] + 2 H2O [endoplasmic reticulum] + NADP+ [endoplasmic reticulum]

9938. (No6) (HMR_7941No6)
   2.17865e-05 prot_P51589 [peroxisome] + pmet_HMR_7941 [endoplasmic reticulum] → estradiol-17beta [endoplasmic reticulum] + formate [endoplasmic reticulum] + 2 H2O [endoplasmic reticulum] + NADP+ [endoplasmic reticulum]

9939. (No7) (HMR_7941No7)
   3.53564e-06 prot_P11511 [peroxisome] + pmet_HMR_7941 [endoplasmic reticulum] → estradiol-17beta [endoplasmic reticulum] + formate [endoplasmic reticulum] + 2 H2O [endoplasmic reticulum] + NADP+ [endoplasmic reticulum]

9940. (No8) (HMR_7941No8)
   2.17865e-05 prot_Q16678 [peroxisome] + pmet_HMR_7941 [endoplasmic reticulum] → estradiol-17beta [endoplasmic reticulum] + formate [endoplasmic reticulum] + 2 H2O [endoplasmic reticulum] + NADP+ [endoplasmic reticulum]

9941. (No9) (HMR_7941No9)
   4.77563e-08 prot_P11712 [peroxisome] + pmet_HMR_7941 [endoplasmic reticulum] → estradiol-17beta [endoplasmic reticulum] + formate [endoplasmic reticulum] + 2 H2O [endoplasmic reticulum] + NADP+ [endoplasmic reticulum]

9942. (No10) (HMR_7941No10)
   2.17865e-05 prot_P10632 [peroxisome] + pmet_HMR_7941 [endoplasmic reticulum] → estradiol-17beta [endoplasmic reticulum] + formate [endoplasmic reticulum] + 2 H2O [endoplasmic reticulum] + NADP+ [endoplasmic reticulum]

9943. (No11) (HMR_7941No11)
   2.17865e-05 prot_P04798 [peroxisome] + pmet_HMR_7941 [endoplasmic reticulum] → estradiol-17beta [endoplasmic reticulum] + formate [endoplasmic reticulum] + 2 H2O [endoplasmic reticulum] + NADP+ [endoplasmic reticulum]

9944. (No12) (HMR_7941No12)
   2.17865e-05 prot_P05177 [peroxisome] + pmet_HMR_7941 [endoplasmic reticulum] → estradiol-17beta [endoplasmic reticulum] + formate [endoplasmic reticulum] + 2 H2O [endoplasmic reticulum] + NADP+ [endoplasmic reticulum]

9945. (No13) (HMR_7941No13)
   2.17865e-05 prot_P13584 [peroxisome] + pmet_HMR_7941 [endoplasmic reticulum] → estradiol-17beta [endoplasmic reticulum] + formate [endoplasmic reticulum] + 2 H2O [endoplasmic reticulum] + NADP+ [endoplasmic reticulum]

9946. (No14) (HMR_7941No14)
   2.17865e-05 prot_Q7Z449 [peroxisome] + pmet_HMR_7941 [endoplasmic reticulum] → estradiol-17beta [endoplasmic reticulum] + formate [endoplasmic reticulum] + 2 H2O [endoplasmic reticulum] + NADP+ [endoplasmic reticulum]

9947. (No15) (HMR_7941No15)
   1.17702e-05 prot_P08684 [peroxisome] + pmet_HMR_7941 [endoplasmic reticulum] → estradiol-17beta [endoplasmic reticulum] + formate [endoplasmic reticulum] + 2 H2O [endoplasmic reticulum] + NADP+ [endoplasmic reticulum]

9948. (No16) (HMR_7941No16)
   2.17865e-05 prot_P24462 [peroxisome] + pmet_HMR_7941 [endoplasmic reticulum] → estradiol-17beta [endoplasmic reticulum] + formate [endoplasmic reticulum] + 2 H2O [endoplasmic reticulum] + NADP+ [endoplasmic reticulum]

9949. (No17) (HMR_7941No17)
   2.17865e-05 prot_Q96SQ9 [peroxisome] + pmet_HMR_7941 [endoplasmic reticulum] → estradiol-17beta [endoplasmic reticulum] + formate [endoplasmic reticulum] + 2 H2O [endoplasmic reticulum] + NADP+ [endoplasmic reticulum]

9950. (No18) (HMR_7941No18)
   1.17702e-05 prot_Q9HBI6 [peroxisome] + pmet_HMR_7941 [endoplasmic reticulum] → estradiol-17beta [endoplasmic reticulum] + formate [endoplasmic reticulum] + 2 H2O [endoplasmic reticulum] + NADP+ [endoplasmic reticulum]

9951. (No19) (HMR_7941No19)
   2.17865e-05 prot_Q86W10 [peroxisome] + pmet_HMR_7941 [endoplasmic reticulum] → estradiol-17beta [endoplasmic reticulum] + formate [endoplasmic reticulum] + 2 H2O [endoplasmic reticulum] + NADP+ [endoplasmic reticulum]

9952. (No20) (HMR_7941No20)
   2.17865e-05 prot_Q9HCS2 [peroxisome] + pmet_HMR_7941 [endoplasmic reticulum] → estradiol-17beta [endoplasmic reticulum] + formate [endoplasmic reticulum] + 2 H2O [endoplasmic reticulum] + NADP+ [endoplasmic reticulum]

9953. (No21) (HMR_7941No21)
   2.17865e-05 prot_Q8N118 [peroxisome] + pmet_HMR_7941 [endoplasmic reticulum] → estradiol-17beta [endoplasmic reticulum] + formate [endoplasmic reticulum] + 2 H2O [endoplasmic reticulum] + NADP+ [endoplasmic reticulum]

9954. (No22) (HMR_7941No22)
   2.17865e-05 prot_P98187 [peroxisome] + pmet_HMR_7941 [endoplasmic reticulum] → estradiol-17beta [endoplasmic reticulum] + formate [endoplasmic reticulum] + 2 H2O [endoplasmic reticulum] + NADP+ [endoplasmic reticulum]

9955. (No23) (HMR_7941No23)
   1.17702e-05 prot_P20813 [peroxisome] + pmet_HMR_7941 [endoplasmic reticulum] → estradiol-17beta [endoplasmic reticulum] + formate [endoplasmic reticulum] + 2 H2O [endoplasmic reticulum] + NADP+ [endoplasmic reticulum]

9956. (No24) (HMR_7941No24)
   2.17865e-05 prot_P24903 [peroxisome] + pmet_HMR_7941 [endoplasmic reticulum] → estradiol-17beta [endoplasmic reticulum] + formate [endoplasmic reticulum] + 2 H2O [endoplasmic reticulum] + NADP+ [endoplasmic reticulum]

9957. (No25) (HMR_7941No25)
   2.17865e-05 prot_Q16696 [peroxisome] + pmet_HMR_7941 [endoplasmic reticulum] → estradiol-17beta [endoplasmic reticulum] + formate [endoplasmic reticulum] + 2 H2O [endoplasmic reticulum] + NADP+ [endoplasmic reticulum]

9958. (No26) (HMR_7941No26)
   2.17865e-05 prot_P20853 [peroxisome] + pmet_HMR_7941 [endoplasmic reticulum] → estradiol-17beta [endoplasmic reticulum] + formate [endoplasmic reticulum] + 2 H2O [endoplasmic reticulum] + NADP+ [endoplasmic reticulum]

9959. (No27) (HMR_7941No27)
   1.17702e-05 prot_P11509 [peroxisome] + pmet_HMR_7941 [endoplasmic reticulum] → estradiol-17beta [endoplasmic reticulum] + formate [endoplasmic reticulum] + 2 H2O [endoplasmic reticulum] + NADP+ [endoplasmic reticulum]

9960. (No1) (HMR_7945No1)
   estrone 3-sulfate [endoplasmic reticulum] + H2O [endoplasmic reticulum] + 4.28669e-05 prot_P08842 [peroxisome] → estrone [endoplasmic reticulum] + sulfate [endoplasmic reticulum]

9961. (No1) (HMR_7948No1)
   H2O [endoplasmic reticulum] + pregnenolone sulfate [endoplasmic reticulum] + 4.28669e-05 prot_P08842 [peroxisome] → pregnenolone [endoplasmic reticulum] + sulfate [endoplasmic reticulum]

9962. (No1) (HMR_1945No1)
   H+ [endoplasmic reticulum] + NADPH [endoplasmic reticulum] + O2 [endoplasmic reticulum] + pregnenolone [endoplasmic reticulum] + 0.000326797 prot_P05093 [peroxisome] → 17alpha-hydroxypregnenolone [endoplasmic reticulum] + H2O [endoplasmic reticulum] + NADP+ [endoplasmic reticulum]

9963. (No1) (HMR_7950No1)
   cholesterol-sulfate [endoplasmic reticulum] + H2O [endoplasmic reticulum] + 4.28669e-05 prot_P08842 [peroxisome] → cholesterol [endoplasmic reticulum] + sulfate [endoplasmic reticulum]

9964. (No1) (HMR_1581No1)
   cholesterol [endoplasmic reticulum] + H+ [endoplasmic reticulum] + NADPH [endoplasmic reticulum] + O2 [endoplasmic reticulum] + 0.0347222 prot_P22680 [peroxisome] → 7alpha-hydroxycholesterol [endoplasmic reticulum] + H2O [endoplasmic reticulum] + NADP+ [endoplasmic reticulum]

9965. (No1) (HMR_1584No1)
   7alpha-hydroxycholesterol [endoplasmic reticulum] + NAD+ [endoplasmic reticulum] + 0.000972668 prot_Q9H2F3 [peroxisome] → 7alpha-hydroxycholest-4-en-3-one [endoplasmic reticulum] + H+ [endoplasmic reticulum] + NADH [endoplasmic reticulum]

9966. (No1) (HMR_1589No1)
   7alpha-hydroxycholest-4-en-3-one [endoplasmic reticulum] + H+ [endoplasmic reticulum] + NADPH [endoplasmic reticulum] + O2 [endoplasmic reticulum] + 0.000462218 prot_Q9UNU6 [peroxisome] → 7alpha,12alpha-dihydroxycholest-4-en-3-one [endoplasmic reticulum] + H2O [endoplasmic reticulum] + NADP+ [endoplasmic reticulum]

9967. (No1) (HMR_1590No1)
   7alpha-hydroxycholest-4-en-3-one [endoplasmic reticulum] + H+ [endoplasmic reticulum] + NADH [endoplasmic reticulum] + O2 [endoplasmic reticulum] + 0.000462218 prot_Q9UNU6 [peroxisome] → 7alpha,12alpha-dihydroxycholest-4-en-3-one [endoplasmic reticulum] + H2O [endoplasmic reticulum] + NAD+ [endoplasmic reticulum]

9968. (No1) (HMR_1585No1)
   7alpha-hydroxycholesterol [endoplasmic reticulum] + NADP+ [endoplasmic reticulum] + 0.000972668 prot_Q9H2F3 [peroxisome] → 7alpha-hydroxycholest-4-en-3-one [endoplasmic reticulum] + H+ [endoplasmic reticulum] + NADPH [endoplasmic reticulum]

9969. (No1) (HMR_1776No1)
   cholesterol [endoplasmic reticulum] + H+ [endoplasmic reticulum] + NADPH [endoplasmic reticulum] + O2 [endoplasmic reticulum] + 4.77563e-08 prot_O95992 [peroxisome] → 25-hydroxycholesterol [endoplasmic reticulum] + H2O [endoplasmic reticulum] + NADP+ [endoplasmic reticulum]

9970. (No1) (HMR_1777No1)
   25-hydroxycholesterol [endoplasmic reticulum] + H+ [endoplasmic reticulum] + NADPH [endoplasmic reticulum] + O2 [endoplasmic reticulum] + 0.00841751 prot_O75881 [peroxisome] → cholest-5-ene-3beta,7alpha,25-triol [endoplasmic reticulum] + H2O [endoplasmic reticulum] + NADP+ [endoplasmic reticulum]

9971. (No1) (HMR_1781No1)
   cholesterol [endoplasmic reticulum] + H+ [endoplasmic reticulum] + NADPH [endoplasmic reticulum] + O2 [endoplasmic reticulum] + 4.77563e-08 prot_O95992 [peroxisome] → 20-hydroxycholesterol [endoplasmic reticulum] + H2O [endoplasmic reticulum] + NADP+ [endoplasmic reticulum]

9972. (No1) (HMR_1785No1)
   cholesterol [endoplasmic reticulum] + H+ [endoplasmic reticulum] + NADPH [endoplasmic reticulum] + O2 [endoplasmic reticulum] + 4.77563e-08 prot_O95992 [peroxisome] → 26-hydroxycholesterol [endoplasmic reticulum] + H2O [endoplasmic reticulum] + NADP+ [endoplasmic reticulum]

9973. (No1) (HMR_7952No1)
   dehydroepiandrosterone sulfate [endoplasmic reticulum] + H2O [endoplasmic reticulum] + 4.28669e-05 prot_P08842 [peroxisome] → dehydroepiandrosterone [endoplasmic reticulum] + sulfate [endoplasmic reticulum]

9974. (No1) (HMR_7954No1)
   5.68053e-08 prot_P14060 [peroxisome] + pmet_HMR_7954 [endoplasmic reticulum] → 4-androstene-3,17-dione [endoplasmic reticulum] + H+ [endoplasmic reticulum] + NADH [endoplasmic reticulum]

9975. (No2) (HMR_7954No2)
   5.68053e-08 prot_P26439 [peroxisome] + pmet_HMR_7954 [endoplasmic reticulum] → 4-androstene-3,17-dione [endoplasmic reticulum] + H+ [endoplasmic reticulum] + NADH [endoplasmic reticulum]

9976. (No1) (HMR_7955No1)
   pmet_HMR_7955 [endoplasmic reticulum] + 0.00187688 prot_P37059 [peroxisome] → NAD+ [endoplasmic reticulum] + testosterone [endoplasmic reticulum]

9977. (No1) (HMR_7957No1)
   H+ [endoplasmic reticulum] + NADPH [endoplasmic reticulum] + O2 [endoplasmic reticulum] + testosterone [endoplasmic reticulum] + 2.17865e-05 prot_Q9HB55 [peroxisome] → 19-hydroxytestosterone [endoplasmic reticulum] + H2O [endoplasmic reticulum] + NADP+ [endoplasmic reticulum]

9978. (No1) (HMR_7958No1)
   H+ [endoplasmic reticulum] + NADPH [endoplasmic reticulum] + O2 [endoplasmic reticulum] + testosterone [endoplasmic reticulum] + 2.17865e-05 prot_P24462 [peroxisome] → 6beta-hydroxytestosterone [endoplasmic reticulum] + H2O [endoplasmic reticulum] + NADP+ [endoplasmic reticulum]

9979. (No2) (HMR_7955No2)
   0.00187688 prot_Q92506 [peroxisome] + pmet_HMR_7955 [endoplasmic reticulum] → NAD+ [endoplasmic reticulum] + testosterone [endoplasmic reticulum]

9980. (No3) (HMR_7955No3)
   pmet_HMR_7955 [endoplasmic reticulum] + 4.78927e-05 prot_O14756 [peroxisome] → NAD+ [endoplasmic reticulum] + testosterone [endoplasmic reticulum]